Alanine, aspartate and glutamate metabolism in an organism or community that the file does not name
Subsystem of Suppl1_candida_albicans_GSMM (mohammadmirhakkak/Calbicans_LRhamnosus_EpithelialCells_Interaction), a genome-scale metabolic model of an organism or community that the file does not name. It holds 6 reactions.
The model file names no subsystems; reactions are grouped by the subsystem or pathway that their identifiers have in BiGG, VMH, KEGG or MetaCyc, so a group may be only a fragment of its pathway.

1. L-Asparagine:2-oxo-acid aminotransferase
   L-asparagine + 2-Oxo acid ⇌ L-2-Amino acid + 2-oxosuccinamate  (cytosol)

2. L-1-Pyrroline-5-carboxylate:NAD+ oxidoreductase
   2 H2O + NADP(+) + (S)-1-pyrroline-5-carboxylate → NADPH + L-glutamate  (cytosol)

3. 4-aminobutanoate:pyruvate aminotransferase
   pyruvate + gamma-aminobutyrate ⇌ L-alanine + succinate semialdehyde  (cytosol)

4. L-Aspartate ammonia-lyase
   L-aspartate ⇌ fumarate + NH3  (cytosol)

5. 2-oxoglutaramate amidohydrolase
   H2O + 2-oxoglutaramate ⇌ 2-oxoglutarate + NH3  (cytosol)

6. Carbon-dioxide:ammonia ligase
   H2O + 2 ATP + CO2 + NH3 → 2 ADP + phosphate + carbamoyl phosphate  (cytosol)